One subsystem of 180332.6 (emmamglass/ProbioticsAndWomensHealth), a genome-scale metabolic model of Robinsoniella peoriensis: 6 reactions and 11 genes.
The model file names no subsystems; reactions are grouped by the subsystem or pathway that their identifiers have in BiGG, VMH, KEGG or MetaCyc, so a group may be only a fragment of its pathway.
Identifiers like fsu:Fisuc_1458 are KEGG genes, often of other species, which seem to stand in for this genome's matching genes.

1. primary_alcohol:NAD+ oxidoreductase, EC 1.1.1.1, 1.1.1.71
   1-Alcohol + NAD <-> NADH + H+ + RCHO  (cytosol)
   Genes: fsu:Fisuc_1458 or sbu:SpiBuddy_2716 or csci:HDCHBGLK_00499 or str:Sterm_3781 or tma:TM0111 or llm:llmg_0955 or bpw:WESB_2104 or ock:EXM22_12425

2. Aldehyde:NAD+ oxidoreductase, EC 1.2.1.3, 1.2.1.5
   RCHO + H2O + NAD <-> Fatty acid + NADH + 2 H+  (cytosol)
   Genes: ddh:Desde_0807 or awo:Awo_c33720

3. Butanoyl-CoA:oxygen 2-oxidoreductase, EC 1.3.3.6, 1.3.8.1, 1.3.99.-
   FAD + Butyryl-CoA <-> Crotonyl-CoA + FADH2  (cytosol)
   Genes: dalk:DSCA_58830

4. Lauroyl-CoA:(acceptor) 2,3-oxidoreductase, EC 1.3.3.6, 1.3.99.-, 1.3.99.13
   (2E)-Dodecenoyl-CoA + FADH2 -> Lauroyl-CoA + FAD  (cytosol)
   Genes: dalk:DSCA_58830

5. Octanoyl-CoA:oxygen 2-oxidoreductase, EC 1.3.3.6, 1.3.99.-, 1.3.99.13
   (2E)-Octenoyl-CoA + FADH2 -> Octanoyl-CoA + FAD  (cytosol)
   Genes: dalk:DSCA_58830

6. Decanoyl-CoA:(acceptor) 2,3-oxidoreductase, EC 1.3.3.6, 1.3.99.-, 1.3.99.13
   (2E)-Decenoyl-CoA + FADH2 -> Decanoyl-CoA + FAD  (cytosol)
   Genes: dalk:DSCA_58830

Genes: ddh:Desde_0807, awo:Awo_c33720, fsu:Fisuc_1458, sbu:SpiBuddy_2716, csci:HDCHBGLK_00499, str:Sterm_3781, tma:TM0111, llm:llmg_0955, bpw:WESB_2104, ock:EXM22_12425, dalk:DSCA_58830

Subsystem: Fatty Acid Degradation